AGORA2 Escherichia coli KTE75: O-glycan degradation
Organism: Escherichia coli KTE75
5 reactions and 3 genes.

1. GD1b synthase (GD1BS)
   CMP-N-acetyl-beta-neuraminate(2-) + ganglioside GM1 <=> CMP + GD1b + H+  (cytosol)
   Genes: A1UM_RS23635 or WP_001561538.1

2. GD2 synthase (GD2S)
   N-Acetyl-D-galactosaminyl-1,4-beta-N-acetylneuraminyl-2,3-alpha-D- galactosyl-1,4-beta-D-glucosylceramide + CMP-N-acetyl-beta-neuraminate(2-) <=> CMP + GD2 + H+  (cytosol)
   Genes: WP_001561538.1 or A1UM_RS23635

3. GQ1 synthase (GQ1S)
   CMP-N-acetyl-beta-neuraminate(2-) + GT1a <=> CMP + GQ1 + H+  (cytosol)
   Genes: A1UM_RS23635 or WP_001561538.1

4. GT1b synthase (GT1BS)
   CMP-N-acetyl-beta-neuraminate(2-) + N-acetylneuraminosyl-D-galactosyl-N-acetyl-D-galactosaminyl-(N-acetylneuraminosyl)-D-galactosyl-D-glucosylceramide dianion <=> CMP + GT1b + H+  (cytosol)
   Genes: WP_001561538.1 or A1UM_RS23635

5. Sialidase, Cytosol (Neu2) (NEU23)
   GT1b + H2O => N-acetylneuraminate + GD1b  (cytosol)
   Genes: WP_001561646.1